# Biosynthesis of amino acids - Leptolyngbya sp. NIES-3755
KEGG pathway len01230
Organism: Leptolyngbya sp. NIES-3755 (Prokaryotes > Bacteria > Cyanobacteriota > Leptolyngbya)
Derived from the reference map by orthology, which does not show that the pathway is active here.
Class: Pathway map

This map presents a modular architecture of the biosynthesis pathways of twenty amino acids, which may be viewed as consisting of the core part and its extensions. The core part is the KEGG module for conversion of three-carbon compounds from glyceraldehyde-3P to pyruvate, together with the pathways around serine and glycine. This KEGG module is the most conserved one in the KEGG MODULE database and is found in almost all the completely sequenced genomes. The extensions are the pathways containing the reaction modules RM001, RM033, RM032, and RM002 for biosynthesis of branched-chain amino acids (left) and basic amino acids (bottom), and the pathways for biosynthesis of histidine and aromatic amino acids (top right). It is interesting to note that the so-called essential amino acids that cannot be synthesized in human and other organisms generally appear in these extensions. Furthermore, the bottom extension of basic amino acids appears to be most divergent containing multiple pathways for lysine biosynthesis and multiple gene sets for arginine biosynthesis.

Valine/isoleucine biosynthesis, pyruvate => valine / 2-oxobutanoate => isoleucine (module M00019, complete in this genome):
1) Pyruvate => (S)-2-Acetolactate. (S)-2-Acetolactate + CO2 <=> 2 Pyruvate (R00226, EC 2.2.1.6). Catalysed by acetolactate synthase I/II/III large subunit: LEP3755_02310, LEP3755_33650; acetolactate synthase I/III small subunit: LEP3755_09750.
2) (S)-2-Acetolactate <=> 3-Hydroxy-3-methyl-2-oxobutanoic acid (R05071, EC 1.1.1.86). Catalysed by ketol-acid reductoisomerase: LEP3755_25030.
3) 3-Hydroxy-3-methyl-2-oxobutanoic acid => (R)-2,3-Dihydroxy-3-methylbutanoate. (R)-2,3-Dihydroxy-3-methylbutanoate + NADP+ <=> 3-Hydroxy-3-methyl-2-oxobutanoic acid + NADPH + H+ (R04440, EC 1.1.1.86). Catalysed by ketol-acid reductoisomerase: LEP3755_25030.
  Alternative to steps 2-3: (S)-2-Acetolactate => (R)-2,3-Dihydroxy-3-methylbutanoate. (R)-2,3-Dihydroxy-3-methylbutanoate + NADP+ <=> (S)-2-Acetolactate + NADPH + H+ (R04439, EC 1.1.1.86). Catalysed by ketol-acid reductoisomerase: LEP3755_25030.
4) (R)-2,3-Dihydroxy-3-methylbutanoate => 3-Methyl-2-oxobutanoic acid. (R)-2,3-Dihydroxy-3-methylbutanoate <=> 3-Methyl-2-oxobutanoic acid + H2O (R04441, EC 4.2.1.9). Catalysed by dihydroxy-acid dehydratase: LEP3755_00660.
5) 3-Methyl-2-oxobutanoic acid <=> L-Valine. L-Valine + 2-Oxoglutarate <=> 3-Methyl-2-oxobutanoic acid + L-Glutamate (R01214, EC 2.6.1.42). Catalysed by branched-chain amino acid aminotransferase: LEP3755_08730, LEP3755_58350.
6) New starting compound: 2-Oxobutanoate => (S)-2-Aceto-2-hydroxybutanoate. Pyruvate + 2-Oxobutanoate <=> (S)-2-Aceto-2-hydroxybutanoate + CO2 (R08648, EC 2.2.1.6). Catalysed by acetolactate synthase I/II/III large subunit: LEP3755_02310, LEP3755_33650; acetolactate synthase I/III small subunit: LEP3755_09750.
7) (S)-2-Aceto-2-hydroxybutanoate <=> (R)-3-Hydroxy-3-methyl-2-oxopentanoate (R05069, EC 1.1.1.86). Catalysed by ketol-acid reductoisomerase: LEP3755_25030.
8) (R)-3-Hydroxy-3-methyl-2-oxopentanoate => (R)-2,3-Dihydroxy-3-methylpentanoate. (R)-2,3-Dihydroxy-3-methylpentanoate + NADP+ <=> (R)-3-Hydroxy-3-methyl-2-oxopentanoate + NADPH + H+ (R05068, EC 1.1.1.86). Catalysed by ketol-acid reductoisomerase: LEP3755_25030.
9) (R)-2,3-Dihydroxy-3-methylpentanoate => (S)-3-Methyl-2-oxopentanoic acid. (R)-2,3-Dihydroxy-3-methylpentanoate <=> (S)-3-Methyl-2-oxopentanoic acid + H2O (R05070, EC 4.2.1.9). Catalysed by dihydroxy-acid dehydratase: LEP3755_00660.
10) (S)-3-Methyl-2-oxopentanoic acid <=> L-Isoleucine. L-Isoleucine + 2-Oxoglutarate <=> (S)-3-Methyl-2-oxopentanoic acid + L-Glutamate (R02199, EC 2.6.1.42). Catalysed by branched-chain amino acid aminotransferase: LEP3755_08730, LEP3755_58350.

Lysine biosynthesis, DAP aminotransferase pathway, aspartate => lysine (module M00527, complete in this genome):
1) L-Aspartate => 4-Phospho-L-aspartate. ATP + L-Aspartate <=> ADP + 4-Phospho-L-aspartate (R00480, EC 2.7.2.4). Catalysed by aspartate kinase: LEP3755_06240.
2) 4-Phospho-L-aspartate => L-Aspartate 4-semialdehyde. L-Aspartate 4-semialdehyde + Orthophosphate + NADP+ <=> 4-Phospho-L-aspartate + NADPH + H+ (R02291, EC 1.2.1.11). Catalysed by aspartate-semialdehyde dehydrogenase: LEP3755_25540.
3) L-Aspartate 4-semialdehyde => (2S,4S)-4-Hydroxy-2,3,4,5-tetrahydrodipicolinate. L-Aspartate 4-semialdehyde + Pyruvate <=> (2S,4S)-4-Hydroxy-2,3,4,5-tetrahydrodipicolinate + H2O (R10147, EC 4.3.3.7). Catalysed by 4-hydroxy-tetrahydrodipicolinate synthase: LEP3755_25550.
4) (2S,4S)-4-Hydroxy-2,3,4,5-tetrahydrodipicolinate => 2,3,4,5-Tetrahydrodipicolinate. 2,3,4,5-Tetrahydrodipicolinate + NAD+ + H2O <=> (2S,4S)-4-Hydroxy-2,3,4,5-tetrahydrodipicolinate + NADH + H+ (R04198, EC 1.17.1.8). Catalysed by 4-hydroxy-tetrahydrodipicolinate reductase: LEP3755_60910. Alternatively: 2,3,4,5-Tetrahydrodipicolinate + NADP+ + H2O <=> (2S,4S)-4-Hydroxy-2,3,4,5-tetrahydrodipicolinate + NADPH + H+ (R04199, EC 1.17.1.8). Catalysed by 4-hydroxy-tetrahydrodipicolinate reductase: LEP3755_60910.
5) 2,3,4,5-Tetrahydrodipicolinate => LL-2,6-Diaminoheptanedioate. LL-2,6-Diaminoheptanedioate + 2-Oxoglutarate <=> 2,3,4,5-Tetrahydrodipicolinate + L-Glutamate + H2O (R07613, EC 2.6.1.83). Catalysed by LL-diaminopimelate aminotransferase: LEP3755_16110, LEP3755_56690.
6) LL-2,6-Diaminoheptanedioate <=> meso-2,6-Diaminoheptanedioate (R02735, EC 5.1.1.7). Catalysed by diaminopimelate epimerase: LEP3755_05800.
7) meso-2,6-Diaminoheptanedioate => L-Lysine. meso-2,6-Diaminoheptanedioate <=> L-Lysine + CO2 (R00451, EC 4.1.1.20). Catalysed by diaminopimelate decarboxylase: LEP3755_12650.

Glycolysis, core module involving three-carbon compounds (module M00002, complete in this genome):
1) Glycerone phosphate <=> D-Glyceraldehyde 3-phosphate. D-Glyceraldehyde 3-phosphate <=> Glycerone phosphate (R01015, EC 5.3.1.1). Catalysed by triosephosphate isomerase (TIM): LEP3755_34640.
2) D-Glyceraldehyde 3-phosphate <=> 3-Phospho-D-glyceroyl phosphate. D-Glyceraldehyde 3-phosphate + Orthophosphate + NAD+ <=> 3-Phospho-D-glyceroyl phosphate + NADH + H+ (R01061, EC 1.2.1.12, 1.2.1.59). Catalysed by glyceraldehyde 3-phosphate dehydrogenase (phosphorylating): LEP3755_47440; glyceraldehyde-3-phosphate dehydrogenase (NAD(P)+) (phosphorylating): LEP3755_20840. Alternatively: D-Glyceraldehyde 3-phosphate + Orthophosphate + NADP+ <=> 3-Phospho-D-glyceroyl phosphate + NADPH + H+ (R01063, EC 1.2.1.59). Catalysed by glyceraldehyde-3-phosphate dehydrogenase (NAD(P)+) (phosphorylating): LEP3755_20840.
3) 3-Phospho-D-glyceroyl phosphate <=> 3-Phospho-D-glycerate. ATP + 3-Phospho-D-glycerate <=> ADP + 3-Phospho-D-glyceroyl phosphate (R01512, EC 2.7.2.3). Catalysed by phosphoglycerate kinase: LEP3755_55970.
4) 3-Phospho-D-glycerate <=> 2-Phospho-D-glycerate. 2-Phospho-D-glycerate <=> 3-Phospho-D-glycerate (R01518, EC 5.4.2.12). Catalysed by 2,3-bisphosphoglycerate-independent phosphoglycerate mutase: LEP3755_23240.
5) 2-Phospho-D-glycerate <=> Phosphoenolpyruvate. 2-Phospho-D-glycerate <=> Phosphoenolpyruvate + H2O (R00658, EC 4.2.1.11). Catalysed by enolase 1/2/3: LEP3755_45550.
6) Phosphoenolpyruvate => Pyruvate. ATP + Pyruvate <=> ADP + Phosphoenolpyruvate (R00200, EC 2.7.1.40). Catalysed by pyruvate kinase: LEP3755_03390.

Tryptophan biosynthesis, chorismate => tryptophan (module M00023, complete in this genome):
1) Chorismate => Anthranilate. Chorismate + Ammonia <=> Anthranilate + Pyruvate + H2O (R00985, EC 4.1.3.27). Catalysed by anthranilate synthase component I: LEP3755_39930; anthranilate synthase component II: LEP3755_46810. Alternatively: Chorismate + L-Glutamine <=> Anthranilate + Pyruvate + L-Glutamate (R00986, EC 4.1.3.27). Catalysed by anthranilate synthase component I: LEP3755_39930; anthranilate synthase component II: LEP3755_46810.
2) Anthranilate => N-(5-Phospho-D-ribosyl)anthranilate. N-(5-Phospho-D-ribosyl)anthranilate + Diphosphate <=> Anthranilate + 5-Phospho-alpha-D-ribose 1-diphosphate (R01073, EC 2.4.2.18). Catalysed by anthranilate phosphoribosyltransferase: LEP3755_31830.
3) N-(5-Phospho-D-ribosyl)anthranilate <=> 1-(2-Carboxyphenylamino)-1-deoxy-D-ribulose 5-phosphate (R03509, EC 5.3.1.24). Catalysed by phosphoribosylanthranilate isomerase: LEP3755_22290.
4) 1-(2-Carboxyphenylamino)-1-deoxy-D-ribulose 5-phosphate => Indoleglycerol phosphate. 1-(2-Carboxyphenylamino)-1-deoxy-D-ribulose 5-phosphate <=> Indoleglycerol phosphate + CO2 + H2O (R03508, EC 4.1.1.48). Catalysed by indole-3-glycerol phosphate synthase: LEP3755_57090.
5) Indoleglycerol phosphate => L-Tryptophan. L-Serine + Indoleglycerol phosphate <=> L-Tryptophan + D-Glyceraldehyde 3-phosphate + H2O (R02722, EC 4.2.1.20). Catalysed by tryptophan synthase alpha chain: LEP3755_40400; tryptophan synthase beta chain: LEP3755_38880.

Threonine biosynthesis, aspartate => homoserine => threonine (module M00018, complete in this genome):
1) L-Aspartate => 4-Phospho-L-aspartate. Reaction R00480 (LEP3755_06240), as in step 1 of module M00527.
2) 4-Phospho-L-aspartate => L-Aspartate 4-semialdehyde. Reaction R02291 (LEP3755_25540), as in step 2 of module M00527.
3) L-Aspartate 4-semialdehyde => L-Homoserine. L-Homoserine + NAD+ <=> L-Aspartate 4-semialdehyde + NADH + H+ (R01773, EC 1.1.1.3). Catalysed by homoserine dehydrogenase: LEP3755_49670. Alternatively: L-Homoserine + NADP+ <=> L-Aspartate 4-semialdehyde + NADPH + H+ (R01775, EC 1.1.1.3). Catalysed by homoserine dehydrogenase: LEP3755_49670.
4) L-Homoserine => O-Phospho-L-homoserine. ATP + L-Homoserine <=> ADP + O-Phospho-L-homoserine (R01771, EC 2.7.1.39). Catalysed by homoserine kinase: LEP3755_48030.
5) O-Phospho-L-homoserine => L-Threonine. O-Phospho-L-homoserine + H2O <=> L-Threonine + Orthophosphate (R01466, EC 4.2.3.1). Catalysed by threonine synthase: LEP3755_30040, LEP3755_33860.

Ornithine biosynthesis, glutamate => ornithine (module M00028, complete in this genome):
1) L-Glutamate => N-Acetyl-L-glutamate. Acetyl-CoA + L-Glutamate <=> CoA + N-Acetyl-L-glutamate (R00259, EC 2.3.1.1). Catalysed by glutamate N-acetyltransferase / amino-acid N-acetyltransferase: LEP3755_57680.
2) N-Acetyl-L-glutamate => N-Acetyl-L-glutamate 5-phosphate. ATP + N-Acetyl-L-glutamate <=> ADP + N-Acetyl-L-glutamate 5-phosphate (R02649, EC 2.7.2.8). Catalysed by acetylglutamate kinase: LEP3755_18050.
3) N-Acetyl-L-glutamate 5-phosphate => N-Acetyl-L-glutamate 5-semialdehyde. N-Acetyl-L-glutamate 5-semialdehyde + Orthophosphate + NADP+ <=> N-Acetyl-L-glutamate 5-phosphate + NADPH + H+ (R03443, EC 1.2.1.38). Catalysed by N-acetyl-gamma-glutamyl-phosphate reductase: LEP3755_58570.
4) N-Acetyl-L-glutamate 5-semialdehyde => N-Acetylornithine. N-Acetylornithine + 2-Oxoglutarate <=> N-Acetyl-L-glutamate 5-semialdehyde + L-Glutamate (R02283, EC 2.6.1.11). Catalysed by acetylornithine/N-succinyldiaminopimelate aminotransferase: LEP3755_32640.
5) N-Acetylornithine => L-Ornithine. N-Acetylornithine + L-Glutamate <=> L-Ornithine + N-Acetyl-L-glutamate (R02282, EC 2.3.1.35). Catalysed by glutamate N-acetyltransferase / amino-acid N-acetyltransferase: LEP3755_57680.

Pentose phosphate pathway, non-oxidative phase, fructose-6P => ribose-5P (module M00007, complete in this genome):
1) D-Fructose 6-phosphate + D-Glyceraldehyde 3-phosphate <=> D-Erythrose 4-phosphate + D-Xylulose 5-phosphate (R01067, EC 2.2.1.1). Catalysed by transketolase: LEP3755_08350.
2) D-Erythrose 4-phosphate + D-Fructose 6-phosphate <=> Sedoheptulose 7-phosphate + D-Glyceraldehyde 3-phosphate. Sedoheptulose 7-phosphate + D-Glyceraldehyde 3-phosphate <=> D-Erythrose 4-phosphate + D-Fructose 6-phosphate (R08575, EC 2.2.1.2). Catalysed by transaldolase: LEP3755_00390.
3) Sedoheptulose 7-phosphate + D-Glyceraldehyde 3-phosphate <=> D-Ribose 5-phosphate + D-Xylulose 5-phosphate (R01641, EC 2.2.1.1). Catalysed by transketolase: LEP3755_08350.
4) D-Xylulose 5-phosphate <=> D-Ribulose 5-phosphate. D-Ribulose 5-phosphate <=> D-Xylulose 5-phosphate (R01529, EC 5.1.3.1). Catalysed by ribulose-phosphate 3-epimerase: LEP3755_40340.
5) D-Ribulose 5-phosphate <=> D-Ribose 5-phosphate. D-Ribose 5-phosphate <=> D-Ribulose 5-phosphate (R01056, EC 5.3.1.6). Catalysed by ribose 5-phosphate isomerase A: LEP3755_55010.

Citrate cycle, first carbon oxidation, oxaloacetate => 2-oxoglutarate (module M00010, complete in this genome):
1) Oxaloacetate + Acetyl-CoA => Citrate. Citrate + CoA <=> Acetyl-CoA + H2O + Oxaloacetate (R00351, EC 2.3.3.1). Catalysed by citrate synthase: LEP3755_23200.
2) Citrate => Isocitrate. Citrate <=> cis-Aconitate + H2O (R01325, EC 4.2.1.3). Catalysed by aconitate hydratase 2 / 2-methylisocitrate dehydratase: LEP3755_57650. Then: Isocitrate <=> cis-Aconitate + H2O (R01900, EC 4.2.1.3). Catalysed by aconitate hydratase 2 / 2-methylisocitrate dehydratase: LEP3755_57650. Alternatively: Citrate <=> Isocitrate (R01324, EC 4.2.1.3). Catalysed by aconitate hydratase 2 / 2-methylisocitrate dehydratase: LEP3755_57650.
3) Isocitrate => 2-Oxoglutarate. Isocitrate + NADP+ <=> Oxalosuccinate + NADPH + H+ (R01899, EC 1.1.1.42). Catalysed by isocitrate dehydrogenase: LEP3755_54800. Then: Oxalosuccinate <=> 2-Oxoglutarate + CO2 (R00268, EC 1.1.1.42). Catalysed by isocitrate dehydrogenase: LEP3755_54800. Alternatively: Isocitrate + NADP+ <=> 2-Oxoglutarate + CO2 + NADPH + H+ (R00267, EC 1.1.1.42). Catalysed by isocitrate dehydrogenase: LEP3755_54800.

Proline biosynthesis, glutamate => proline (module M00015, complete in this genome):
1) L-Glutamate => L-Glutamyl 5-phosphate. ATP + L-Glutamate <=> ADP + L-Glutamyl 5-phosphate (R00239, EC 2.7.2.11). Catalysed by glutamate 5-kinase: LEP3755_39160.
2) L-Glutamyl 5-phosphate => L-Glutamate 5-semialdehyde. L-Glutamate 5-semialdehyde + Orthophosphate + NADP+ <=> L-Glutamyl 5-phosphate + NADPH + H+ (R03313, EC 1.2.1.41). Catalysed by glutamate-5-semialdehyde dehydrogenase: LEP3755_02930, LEP3755_53400.
3) L-Glutamate 5-semialdehyde => (S)-1-Pyrroline-5-carboxylate. L-Glutamate 5-semialdehyde <=> (S)-1-Pyrroline-5-carboxylate + H2O (R03314). Non-enzymatic.
4) (S)-1-Pyrroline-5-carboxylate => L-Proline. L-Proline + NADP+ <=> (S)-1-Pyrroline-5-carboxylate + NADPH + H+ (R01251, EC 1.5.1.2). Catalysed by pyrroline-5-carboxylate reductase: LEP3755_39370.

Arginine biosynthesis, ornithine => arginine (module M00844, complete in this genome):
1) Carbamoyl phosphate + L-Ornithine => L-Citrulline. Carbamoyl phosphate + L-Ornithine <=> Orthophosphate + L-Citrulline (R01398, EC 2.1.3.3). Catalysed by ornithine carbamoyltransferase: LEP3755_12920.
2) L-Citrulline + L-Aspartate => N-(L-Arginino)succinate. ATP + L-Citrulline + L-Aspartate <=> AMP + Diphosphate + N-(L-Arginino)succinate (R01954, EC 6.3.4.5). Catalysed by argininosuccinate synthase: LEP3755_61630.
3) N-(L-Arginino)succinate => L-Arginine + Fumarate. N-(L-Arginino)succinate <=> Fumarate + L-Arginine (R01086, EC 4.3.2.1). Catalysed by argininosuccinate lyase: LEP3755_00920.

Cysteine biosynthesis, serine => cysteine (module M00021, complete in this genome):
1) L-Serine => O-Acetyl-L-serine. L-Serine + Acetyl-CoA <=> O-Acetyl-L-serine + CoA (R00586, EC 2.3.1.30). Catalysed by serine O-acetyltransferase: LEP3755_05390, LEP3755_60280.
2) O-Acetyl-L-serine + Hydrogen sulfide => L-Cysteine. O-Acetyl-L-serine + Hydrogen sulfide <=> L-Cysteine + Acetate (R00897, EC 2.5.1.47). Catalysed by cysteine synthase: LEP3755_07050, LEP3755_61280.

Histidine biosynthesis, PRPP => histidine (module M00026, partly present):
1) 5-Phospho-alpha-D-ribose 1-diphosphate => 1-(5-Phospho-D-ribosyl)-ATP. 1-(5-Phospho-D-ribosyl)-ATP + Diphosphate <=> ATP + 5-Phospho-alpha-D-ribose 1-diphosphate (R01071, EC 2.4.2.17). Catalysed by ATP phosphoribosyltransferase: LEP3755_38960; ATP phosphoribosyltransferase regulatory subunit: LEP3755_22060.
2) 1-(5-Phospho-D-ribosyl)-ATP => Phosphoribosyl-AMP. 1-(5-Phospho-D-ribosyl)-ATP + H2O <=> Phosphoribosyl-AMP + Diphosphate (R04035, EC 3.6.1.31). Catalysed by phosphoribosyl-AMP cyclohydrolase / phosphoribosyl-ATP pyrophosphohydrolase: LEP3755_16050.
3) Phosphoribosyl-AMP => 5-(5-Phospho-D-ribosylaminoformimino)-1-(5-phosphoribosyl)-imidazole-4-carboxamide. Phosphoribosyl-AMP + H2O <=> 5-(5-Phospho-D-ribosylaminoformimino)-1-(5-phosphoribosyl)-imidazole-4-carboxamide (R04037, EC 3.5.4.19). Catalysed by phosphoribosyl-AMP cyclohydrolase / phosphoribosyl-ATP pyrophosphohydrolase: LEP3755_16050.
4) 5-(5-Phospho-D-ribosylaminoformimino)-1-(5-phosphoribosyl)-imidazole-4-carboxamide <=> N-(5'-Phospho-D-1'-ribulosylformimino)-5-amino-1-(5''-phospho-D-ribosyl)-4-imidazolecarboxamide (R04640, EC 5.3.1.16). Catalysed by phosphoribosylformimino-5-aminoimidazole carboxamide ribotide isomerase: LEP3755_52520.
5) N-(5'-Phospho-D-1'-ribulosylformimino)-5-amino-1-(5''-phospho-D-ribosyl)-4-imidazolecarboxamide => D-erythro-1-(Imidazol-4-yl)glycerol 3-phosphate. N-(5'-Phospho-D-1'-ribulosylformimino)-5-amino-1-(5''-phospho-D-ribosyl)-4-imidazolecarboxamide + L-Glutamine <=> D-erythro-1-(Imidazol-4-yl)glycerol 3-phosphate + 1-(5'-Phosphoribosyl)-5-amino-4-imidazolecarboxamide + L-Glutamate (R04558, EC 4.3.2.10). Catalysed by imidazole glycerol-phosphate synthase subunit HisF: LEP3755_16140; imidazole glycerol-phosphate synthase subunit HisH: LEP3755_17690.
6) D-erythro-1-(Imidazol-4-yl)glycerol 3-phosphate => 3-(Imidazol-4-yl)-2-oxopropyl phosphate. D-erythro-1-(Imidazol-4-yl)glycerol 3-phosphate <=> 3-(Imidazol-4-yl)-2-oxopropyl phosphate + H2O (R03457, EC 4.2.1.19). Catalysed by imidazoleglycerol-phosphate dehydratase: LEP3755_10010.
7) 3-(Imidazol-4-yl)-2-oxopropyl phosphate => L-Histidinol phosphate. L-Histidinol phosphate + 2-Oxoglutarate <=> 3-(Imidazol-4-yl)-2-oxopropyl phosphate + L-Glutamate (R03243, EC 2.6.1.9). Catalysed by histidinol-phosphate aminotransferase: LEP3755_18220, LEP3755_23550.
8) L-Histidinol phosphate => L-Histidinol. Reaction R03013. No gene is listed for this step.
9) L-Histidinol => L-Histidinal. L-Histidinol + NAD+ <=> L-Histidinal + NADH + H+ (R03012, EC 1.1.1.23). Catalysed by histidinol dehydrogenase: LEP3755_22180.
10) L-Histidinal => L-Histidine. L-Histidinal + H2O + NAD+ <=> L-Histidine + NADH + H+ (R01163, EC 1.1.1.23). Catalysed by histidinol dehydrogenase: LEP3755_22180.

Methionine biosynthesis, aspartate => homoserine => methionine (module M00017, partly present):
1) L-Aspartate => 4-Phospho-L-aspartate. Reaction R00480 (LEP3755_06240), as in step 1 of module M00527.
2) 4-Phospho-L-aspartate => L-Aspartate 4-semialdehyde. Reaction R02291 (LEP3755_25540), as in step 2 of module M00527.
3) L-Aspartate 4-semialdehyde => L-Homoserine. Reaction R01773 (LEP3755_49670), as in step 3 of module M00018. Alternatively: Reaction R01775 (LEP3755_49670), as in step 3 of module M00018.
4) L-Homoserine => O-Succinyl-L-homoserine. Succinyl-CoA + L-Homoserine <=> CoA + O-Succinyl-L-homoserine (R01777, EC 2.3.1.46). Catalysed by homoserine O-acetyltransferase/O-succinyltransferase: LEP3755_23500, LEP3755_41230.
5) O-Succinyl-L-homoserine => L-Cystathionine. Reaction R03260. No gene is listed for this step.
6) From the product of step 3: L-Homoserine => O-Phospho-L-homoserine. Reaction R01771 (LEP3755_48030), as in step 4 of module M00018.
7) O-Phospho-L-homoserine => L-Cystathionine. Reaction R13363. No gene is listed for this step.
8) L-Cystathionine => L-Homocysteine. Reaction R01286. No gene is listed for this step.
9) L-Homocysteine => L-Methionine. 5-Methyltetrahydrofolate + L-Homocysteine <=> Tetrahydrofolate + L-Methionine (R00946, EC 2.1.1.13). Catalysed by 5-methyltetrahydrofolate--homocysteine methyltransferase: LEP3755_18470.

Shikimate pathway, phosphoenolpyruvate + erythrose-4P => chorismate (module M00022, partly present):
1) Phosphoenolpyruvate + D-Erythrose 4-phosphate => 2-Dehydro-3-deoxy-D-arabino-heptonate 7-phosphate. Phosphoenolpyruvate + D-Erythrose 4-phosphate + H2O <=> 2-Dehydro-3-deoxy-D-arabino-heptonate 7-phosphate + Orthophosphate (R01826, EC 2.5.1.54). Catalysed by 3-deoxy-7-phosphoheptulonate synthase: LEP3755_43680, LEP3755_53910.
2) 2-Dehydro-3-deoxy-D-arabino-heptonate 7-phosphate => 3-Dehydroquinate. 2-Dehydro-3-deoxy-D-arabino-heptonate 7-phosphate <=> 3-Dehydroquinate + Orthophosphate (R03083, EC 4.2.3.4). Catalysed by 3-dehydroquinate synthase: LEP3755_10070.
3) 3-Dehydroquinate => 3-Dehydroshikimate. 3-Dehydroquinate <=> 3-Dehydroshikimate + H2O (R03084, EC 4.2.1.10). Catalysed by 3-dehydroquinate dehydratase II: LEP3755_41540.
4) 3-Dehydroshikimate => Shikimate. Reaction R02413. No gene is listed for this step.
5) Shikimate => Shikimate 3-phosphate. ATP + Shikimate <=> ADP + Shikimate 3-phosphate (R02412, EC 2.7.1.71). Catalysed by shikimate kinase: LEP3755_17620.
6) Shikimate 3-phosphate => 5-O-(1-Carboxyvinyl)-3-phosphoshikimate. Phosphoenolpyruvate + Shikimate 3-phosphate <=> Orthophosphate + 5-O-(1-Carboxyvinyl)-3-phosphoshikimate (R03460, EC 2.5.1.19). Catalysed by 3-phosphoshikimate 1-carboxyvinyltransferase: LEP3755_61970.
7) 5-O-(1-Carboxyvinyl)-3-phosphoshikimate => Chorismate. 5-O-(1-Carboxyvinyl)-3-phosphoshikimate <=> Chorismate + Orthophosphate (R01714, EC 4.2.3.5). Catalysed by chorismate synthase: LEP3755_57060.

Phenylalanine biosynthesis, chorismate => phenylpyruvate => phenylalanine (module M00024, partly present):
1) Chorismate <=> Prephenate (R01715, EC 5.4.99.5). Catalysed by chorismate mutase: LEP3755_50500.
2) Prephenate => Phenylpyruvate. Prephenate <=> Phenylpyruvate + H2O + CO2 (R01373, EC 4.2.1.51). Catalysed by prephenate dehydratase: LEP3755_25430.
3) Phenylpyruvate => L-Phenylalanine. L-Phenylalanine + 2-Oxoglutarate <=> Phenylpyruvate + L-Glutamate (R00694, EC 2.6.1.1, 2.6.1.9). Catalysed by aspartate aminotransferase: LEP3755_41790; histidinol-phosphate aminotransferase: LEP3755_18220, LEP3755_23550.

Isoleucine biosynthesis, pyruvate => 2-oxobutanoate (module M00535, partly present):
1) Pyruvate => (R)-2-Methylmalate. Reaction R07399. No gene is listed for this step.
2) (R)-2-Methylmalate => 2-Methylmaleate. (R)-2-Methylmalate <=> 2-Methylmaleate + H2O (R03896, EC 4.2.1.35). Catalysed by 3-isopropylmalate/(R)-2-methylmalate dehydratase large subunit: LEP3755_48080; 3-isopropylmalate/(R)-2-methylmalate dehydratase small subunit: LEP3755_45320.
3) 2-Methylmaleate => D-erythro-3-Methylmalate. 2-Methylmaleate + H2O <=> D-erythro-3-Methylmalate (R03898, EC 4.2.1.35). Catalysed by 3-isopropylmalate/(R)-2-methylmalate dehydratase large subunit: LEP3755_48080; 3-isopropylmalate/(R)-2-methylmalate dehydratase small subunit: LEP3755_45320.
4) D-erythro-3-Methylmalate => 2-Oxobutanoate. 2-Oxobutanoate + CO2 + NADH + H+ <=> D-erythro-3-Methylmalate + NAD+ (R00994, EC 1.1.1.85). Catalysed by 3-isopropylmalate dehydrogenase: LEP3755_54380.

Formaldehyde assimilation, ribulose monophosphate pathway (module M00345, partly present):
1) D-Ribulose 5-phosphate + Formaldehyde <=> D-arabino-Hex-3-ulose 6-phosphate. Reaction R05338. No gene is listed for this step.
2) D-arabino-Hex-3-ulose 6-phosphate <=> D-Fructose 6-phosphate. Reaction R05339. No gene is listed for this step.
3) D-Fructose 6-phosphate <=> D-Fructose 1,6-bisphosphate. ATP + D-Fructose 6-phosphate <=> ADP + D-Fructose 1,6-bisphosphate (R00756, EC 2.7.1.11). Catalysed by ATP-dependent phosphofructokinase / diphosphate-dependent phosphofructokinase: LEP3755_26100.
4) D-Fructose 1,6-bisphosphate <=> D-Glyceraldehyde 3-phosphate. D-Fructose 1,6-bisphosphate <=> Glycerone phosphate + D-Glyceraldehyde 3-phosphate (R01068, EC 4.1.2.13). Catalysed by fructose-bisphosphate aldolase, class II: LEP3755_51100; fructose-bisphosphate aldolase, class I: LEP3755_41780.

Further reactions:
  N-Succinyl-2-L-amino-6-oxoheptanedioate => N-Succinyl-LL-2,6-diaminoheptanedioate. N-Succinyl-LL-2,6-diaminoheptanedioate + 2-Oxoglutarate <=> N-Succinyl-2-L-amino-6-oxoheptanedioate + L-Glutamate (R04475, EC 2.6.1.17). Catalysed by acetylornithine/N-succinyldiaminopimelate aminotransferase: LEP3755_32640.
  L-Threonine => 2-Oxobutanoate. L-Threonine <=> 2-Oxobutanoate + Ammonia (R00996, EC 4.3.1.19). Catalysed by threonine dehydratase: LEP3755_56360.
  L-Methionine => S-Adenosyl-L-methionine. Orthophosphate + Diphosphate + S-Adenosyl-L-methionine <=> ATP + L-Methionine + H2O (R00177, EC 2.5.1.6). Catalysed by S-adenosylmethionine synthetase: LEP3755_27440.
  S-Adenosyl-L-homocysteine => S-Ribosyl-L-homocysteine. S-Adenosyl-L-homocysteine + H2O <=> S-Ribosyl-L-homocysteine + Adenine (R00194, EC 3.2.2.9). Catalysed by adenosylhomocysteine nucleosidase: LEP3755_29890.
  3-Phospho-D-glycerate <=> 3-Phosphonooxypyruvate. 3-Phospho-D-glycerate + NAD+ <=> 3-Phosphonooxypyruvate + NADH + H+ (R01513, EC 1.1.1.95). Catalysed by D-3-phosphoglycerate dehydrogenase / 2-oxoglutarate reductase: LEP3755_23760.
  3-(4-Hydroxyphenyl)pyruvate => L-Tyrosine. L-Tyrosine + 2-Oxoglutarate <=> 3-(4-Hydroxyphenyl)pyruvate + L-Glutamate (R00734, EC 2.6.1.1, 2.6.1.9). Catalysed by aspartate aminotransferase: LEP3755_41790; histidinol-phosphate aminotransferase: LEP3755_18220, LEP3755_23550.
  L-Arogenate => L-Phenylalanine. L-Arogenate <=> L-Phenylalanine + H2O + CO2 (R00691, EC 4.2.1.51). Catalysed by prephenate dehydratase: LEP3755_25430.
  D-Ribose 5-phosphate => 5-Phospho-alpha-D-ribose 1-diphosphate. ATP + D-Ribose 5-phosphate <=> AMP + 5-Phospho-alpha-D-ribose 1-diphosphate (R01049, EC 2.7.6.1). Catalysed by ribose-phosphate pyrophosphokinase: LEP3755_43700.
  3-Methyl-2-oxobutanoic acid => alpha-Isopropylmalate. alpha-Isopropylmalate + CoA <=> Acetyl-CoA + 3-Methyl-2-oxobutanoic acid + H2O (R01213, EC 2.3.3.13). Catalysed by 2-isopropylmalate synthase: LEP3755_17920, LEP3755_53110.
  alpha-Isopropylmalate => (2R,3S)-3-Isopropylmalate. (2R,3S)-3-Isopropylmalate <=> alpha-Isopropylmalate (R10170, EC 4.2.1.33). Catalysed by 3-isopropylmalate/(R)-2-methylmalate dehydratase large subunit: LEP3755_48080; 3-isopropylmalate/(R)-2-methylmalate dehydratase small subunit: LEP3755_45320.
  (2R,3S)-3-Isopropylmalate => 4-Methyl-2-oxopentanoate. (2R,3S)-3-Isopropylmalate + NAD+ <=> 4-Methyl-2-oxopentanoate + CO2 + NADH + H+ (R10052, EC 1.1.1.85). Catalysed by 3-isopropylmalate dehydrogenase: LEP3755_54380.
  L-Aspartate <=> Oxaloacetate. L-Aspartate + 2-Oxoglutarate <=> Oxaloacetate + L-Glutamate (R00355, EC 2.6.1.1). Catalysed by aspartate aminotransferase: LEP3755_41790.
  L-Aspartate => L-Asparagine. ATP + L-Aspartate + L-Glutamine + H2O <=> AMP + Diphosphate + L-Asparagine + L-Glutamate (R00578, EC 6.3.5.4). Catalysed by asparagine synthase (glutamine-hydrolysing): LEP3755_11360, LEP3755_44480.
  L-Glutamate => L-Glutamine. ATP + L-Glutamate + Ammonia <=> ADP + Orthophosphate + L-Glutamine (R00253, EC 6.3.1.2). Catalysed by glutamine synthetase: LEP3755_00530, LEP3755_26670, LEP3755_28840, LEP3755_41240, LEP3755_45570.
  L-Glutamine => L-Glutamate. 2 L-Glutamate + NADP+ <=> L-Glutamine + 2-Oxoglutarate + NADPH + H+ (R00114, EC 1.4.1.13). Catalysed by glutamate synthase (NADPH) small chain: LEP3755_14610.
  Glycine <=> L-Serine. 5,10-Methylenetetrahydrofolate + Glycine + H2O <=> Tetrahydrofolate + L-Serine (R00945, EC 2.1.2.1). Catalysed by glycine hydroxymethyltransferase: LEP3755_41580.
  L-Serine => Pyruvate. L-Serine <=> Pyruvate + Ammonia (R00220, EC 4.3.1.19). Catalysed by threonine dehydratase: LEP3755_56360.
  (S)-1-Pyrroline-5-carboxylate => L-Proline. L-Proline + NAD+ <=> (S)-1-Pyrroline-5-carboxylate + NADH + H+ (R01248, EC 1.5.1.2). Catalysed by pyrroline-5-carboxylate reductase: LEP3755_39370.
  O-Phospho-L-serine => L-Cysteine. O-Phospho-L-serine + Hydrogen sulfide <=> L-Cysteine + Orthophosphate (R07274, EC 2.5.1.47). Catalysed by cysteine synthase: LEP3755_07050, LEP3755_61280.
  L-Histidinol => L-Histidine. L-Histidinol + 2 NAD+ + H2O <=> L-Histidine + 2 NADH + 2 H+ (R01158, EC 1.1.1.23). Catalysed by histidinol dehydrogenase: LEP3755_22180.
  L-Leucine <=> 4-Methyl-2-oxopentanoate. L-Leucine + 2-Oxoglutarate <=> 4-Methyl-2-oxopentanoate + L-Glutamate (R01090, EC 2.6.1.42). Catalysed by branched-chain amino acid aminotransferase: LEP3755_08730, LEP3755_58350.

Modules complete in this genome:
  Lysine biosynthesis, DAP aminotransferase pathway, aspartate => lysine (M00527)
  Valine/isoleucine biosynthesis, pyruvate => valine / 2-oxobutanoate => isoleucine (M00019)
  Cysteine biosynthesis, serine => cysteine (M00021)
  Tryptophan biosynthesis, chorismate => tryptophan (M00023)
  Ornithine biosynthesis, glutamate => ornithine (M00028)
  Citrate cycle, first carbon oxidation, oxaloacetate => 2-oxoglutarate (M00010)
  Glycolysis, core module involving three-carbon compounds (M00002)
  PRPP biosynthesis, ribose-5P => PRPP (M00005)
  Pentose phosphate pathway, non-oxidative phase, fructose-6P => ribose-5P (M00007)
  Proline biosynthesis, glutamate => proline (M00015)
  Threonine biosynthesis, aspartate => homoserine => threonine (M00018)
  Isoleucine biosynthesis, threonine => 2-oxobutanoate => isoleucine (M00570)
  Leucine biosynthesis, 2-oxoisovalerate => 2-oxoisocaproate (M00432)
  Arginine biosynthesis, ornithine => arginine (M00844)
